Glycerophospholipid metabolism in Klebsiella pneumoniae subsp pneumoniae DSM 30104 (part 1 of 2)
Subsystem of AGORA2 Klebsiella pneumoniae subsp pneumoniae DSM 30104, a genome-scale metabolic model of Klebsiella pneumoniae subsp pneumoniae DSM 30104, version 2.01. It holds 208 reactions and 88 genes.
Reactions are grouped by the subsystem they have in other AGORA2 strains.

1. 2-Acyl-1-(1-alkenyl)-sn-glycero-3-phosphate hydrolase (AAGPH)
   2-Acyl-1-(1-Alkenyl)-Sn-Glycero-3-Phosphate + H2O ⇌ 1-Alkenyl-2-acylglycerol + 2 H+ + phosphate  (cytoplasm)
   Genes: WP_002911505.1

2. CDPcholine:1-alkenyl-2-acylglycerol cholinephosphotransferase (AAGCPT)
   1-Alkenyl-2-acylglycerol + CDPcholine ⇌ Choline plasmalogen + CMP + H+  (cytoplasm)
   Genes: WP_004144121.1

3. 1-Alkyl-2-acylglycerol: choline phosphotransferase (AAGPT)
   1-alkyl 2-acylglycerol + CDPcholine ⇌ 1-alkyl 2-acylglycerol 3-phosphocholine + CMP + H2O + H+  (cytoplasm)
   Genes: WP_025860756.1

4. Acetyl-CoA:1-alkyl-sn-glycero-3-phosphate 2-O-acetyltransferase (AGPAT)
   1-alkyl-sn-glycerol 3-phosphate(1-) + Acetyl-CoA + H+ ⇌ 2-Acetyl-1-alkyl-sn-glycero-3-phosphate + CoA  (cytoplasm)
   Genes: WP_002901491.1 or UUU_RS08670 or UUU_RS08155 or WP_002902981.1

5. 14-methyl-hexa-decanoyl-ACP[acyl-carrier-protein] transferase (AIHPDCOATA), EC 2.3.1.180
   14-methyl-hexa-decanoyl-ACP + CoA ⇌ acyl carrier protein + fa12coa,Anteiso-C17:0 CoA Anteisoheptadecanoyl-CoA  (cytoplasm)
   Genes: UUU_RS05925 or UUU_RS07950 or WP_002899289.1 or UUU_RS0117415

6. 2-methylbutanoyl-CoA[acyl-carrier-protein] transferase (2MBCOATA), EC 2.3.1.180
   2-methylbutanoyl-CoA(4-) + acyl carrier protein ⇌ 2-methylbutanoyl-ACP,2-methylbutyryl-ACP + CoA  (cytoplasm)
   Genes: WP_002899289.1 or UUU_RS0117415 or UUU_RS07950 or UUU_RS05925

7. 12-methyl-tetra-decanoyl-ACP[acyl-carrier-protein] transferase (AIPDCOATA), EC 2.3.1.180
   12-methyl-tetra-decanoyl-ACP + CoA ⇌ acyl carrier protein + fa4coa,Anteiso-C15:0 CoA Anteisopentadecanoyl-CoA  (cytoplasm)
   Genes: UUU_RS0117415 or WP_002899289.1 or UUU_RS07950 or UUU_RS05925

8. 2-methylpropionyl-CoA[acyl-carrier-protein] transferase (IBCOATA), EC 2.3.1.180
   acyl carrier protein + isobutyryl-CoA(4-) ⇌ 2-methylpropionyl-ACP,isobutyryl-ACP + CoA  (cytoplasm)
   Genes: UUU_RS05925 or UUU_RS07950 or WP_002899289.1 or UUU_RS0117415

9. 14-methyl-pentadecanoyl-ACP[acyl-carrier-protein] transferase (IHDCOATA), EC 2.3.1.180
   14-methyl-pentadecanoyl-ACP + CoA ⇌ acyl carrier protein + fa6coa,Iso-C16:0 CoA Isohexadecanoyl-CoA  (cytoplasm)
   Genes: UUU_RS0117415 or WP_002899289.1 or UUU_RS05925 or UUU_RS07950

10. 15-methyl-hexa-decanoyl-ACP[acyl-carrier-protein] transferase (IHPDCOATA), EC 2.3.1.180
   15-methyl-hexa-decanoyl-ACP + CoA ⇌ acyl carrier protein + fa11coa, Iso-C17:0 CoA Isoheptadecanoyl-CoA  (cytoplasm)
   Genes: UUU_RS07950 or UUU_RS05925 or WP_002899289.1 or UUU_RS0117415

11. 13-methyl-tetra-decanoyl-ACP[acyl-carrier-protein] transferase (IPDCOATA), EC 2.3.1.180
   13-methyl-tetra-decanoyl-ACP + CoA ⇌ acyl carrier protein + fa3coa,Iso-C15:0 CoA Isopentadecanoyl-CoA  (cytoplasm)
   Genes: WP_002899289.1 or UUU_RS0117415 or UUU_RS05925 or UUU_RS07950

12. 12-methyl-tridecanoyl-ACP[acyl-carrier-protein] transferase (ITDCOATA), EC 2.3.1.180
   12-methyl-tridecanoyl-ACP + CoA ⇌ acyl carrier protein + fa1coa,Iso-C14:0 CoA Isotetradecanoyl-CoA  (cytoplasm)
   Genes: UUU_RS0117415 or WP_002899289.1 or UUU_RS07950 or UUU_RS05925

13. 3-methylbutanoyl-CoA[acyl-carrier-protein] transferase (IVCOATA), EC 2.3.1.180
   acyl carrier protein + Isovaleryl-CoA ⇌ 3-methylbutanoyl-ACP,isovaleryl-ACP + CoA  (cytoplasm)
   Genes: UUU_RS05925 or UUU_RS07950 or WP_002899289.1 or UUU_RS0117415

14. hexadecanoyl-ACP[acyl-carrier-protein] transferase (PMTCOATA), EC 2.3.1.180
   CoA + Palmitoyl-ACP (n-C16:0ACP) ⇌ acyl carrier protein + Palmitoyl-CoA (n-C16:0CoA)  (cytoplasm)
   Genes: WP_002899289.1 or UUU_RS0117415 or UUU_RS07950 or UUU_RS05925

15. stearyl-ACP[acyl-carrier-protein] transferase (STCOATA), EC 2.3.1.180
   CoA + Octadecanoyl-ACP (n-C18:0ACP) ⇌ acyl carrier protein + Stearoyl-CoA (n-C18:0CoA)  (cytoplasm)
   Genes: WP_002899289.1 or UUU_RS0117415 or UUU_RS05925 or UUU_RS07950

16. tetradecanoyl-ACP[acyl-carrier-protein] transferase (TDCOATA), EC 2.3.1.180
   CoA + Myristoyl-ACP (n-C14:0ACP) ⇌ acyl carrier protein + Tetradecanoyl-CoA (n-C14:0CoA)  (cytoplasm)
   Genes: UUU_RS05925 or UUU_RS07950 or WP_002899289.1 or UUU_RS0117415

17. myristoyl-1-acylglycerol-3-phosphate O-acyltransferase (ACOAAGPAT140), EC 2.3.1.51
   1-tetradecanoyl-sn-glycerol 3-phosphate + Tetradecanoyl-CoA (n-C14:0CoA) → CoA + 1,2-ditetradecanoyl-sn-glycerol 3-phosphate  (cytoplasm)
   Genes: UUU_RS0123840 or WP_002916826.1

18. CDP-diacylglycerol synthetase (n-C14:0) (DASYN140), EC 2.7.7.41
   CTP + H+ + 1,2-ditetradecanoyl-sn-glycerol 3-phosphate → CDP-1,2-ditetradecanoylglycerol + Diphosphate  (cytoplasm)
   Genes: WP_002889318.1 or UUU_RS0115045

19. CDP-Diacylglycerol pyrophostatase (n-C14:0) (CDAPPA140), EC 3.6.1.26
   CDP-1,2-ditetradecanoylglycerol + H2O → CMP + 2 H+ + 1,2-ditetradecanoyl-sn-glycerol 3-phosphate  (cytoplasm)
   Genes: UUU_RS0125440 or WP_004173892.1

20. Phosphatidylglycerol synthase (n-C14:0) (PGSA140), EC 2.7.8.5
   CDP-1,2-ditetradecanoylglycerol + Glycerol 3-phosphate → CMP + H+ + Phosphatidylglycerophosphate (ditetradecanoyl, n-C14:0)  (cytoplasm)
   Genes: WP_004141115.1 or UUU_RS0120820

21. phosphatidylglycerol phosphate phosphatase (n-C14:0) (PGPP140), EC 3.1.3.27
   H2O + Phosphatidylglycerophosphate (ditetradecanoyl, n-C14:0) → Phosphatidylglycerol (ditetradecanoyl, n-C14:0) + phosphate  (cytoplasm)
   Genes: WP_004178738.1 or UUU_RS0115640 or UUU_RS0118110 or WP_002901779.1

22. myristoyl-cardiolipin synthase (CLPNS140), EC 2.7.8.-
   2 Phosphatidylglycerol (ditetradecanoyl, n-C14:0) ⇌ cardiolipin (tetratetradecanoyl, n-C14:0) + Glycerol  (cytoplasm)
   Genes: UUU_RS09805 or UUU_RS06655

23. palmitoyl-cardiolipin synthase (CLPNS160), EC 2.7.8.-
   2 Phosphatidylglycerol (dihexadecanoyl, n-C16:0) ⇌ cardiolipin (tetrahexadecanoyl, n-C16:0) + Glycerol  (cytoplasm)
   Genes: UUU_RS09805 or UUU_RS06655

24. stearoyl-cardiolipin synthase (CLPNS180), EC 2.7.8.-
   2 Phosphatidylglycerol (dioctadecanoyl, n-C18:0) ⇌ cardiolipin (tetraoctadecanoyl, n-C18:0) + Glycerol  (cytoplasm)
   Genes: UUU_RS06655 or UUU_RS09805

25. anteisopentadecanoyl-cardiolipin synthase (CLPNSAI15), EC 2.7.8.-
   2 Phosphatidylglycerol (12-methyl-tetradecanoyl, anteiso-C15) ⇌ cardiolipin (12-methyl-tetradecanoyl, anteiso-C15) + Glycerol  (cytoplasm)
   Genes: UUU_RS06655 or UUU_RS09805

26. anteisoheptadecanoyl-cardiolipin synthase (CLPNSAI17), EC 2.7.8.-
   2 Phosphatidylglycerol (14-methyl-hexadecanoyl, anteiso-C17) ⇌ cardiolipin (14-methyl-hexadecanoyl, anteiso-C17) + Glycerol  (cytoplasm)
   Genes: UUU_RS09805 or UUU_RS06655

27. isotetradecanoyl-cardiolipin synthase (CLPNSI14), EC 2.7.8.-
   2 Phosphatidylglycerol (12-methyltridecanoyl, iso-C14) ⇌ cardiolipin (12-methyl-tridecanoyl, iso-C14) + Glycerol  (cytoplasm)
   Genes: UUU_RS09805 or UUU_RS06655

28. isopentadecanoyl-cardiolipin synthase (CLPNSI15), EC 2.7.8.-
   2 Phosphatidylglycerol (13-methyltetradecanoyl, iso-C15) ⇌ cardiolipin (13-methyl-tetradecanoyl, iso-C15) + Glycerol  (cytoplasm)
   Genes: UUU_RS06655 or UUU_RS09805

29. isohexadecanoyl-cardiolipin synthase (CLPNSI16), EC 2.7.8.-
   2 Phosphatidylglycerol (14-methylpentadecanoyl, iso-C16) ⇌ cardiolipin (14-methyl-pentadecanoyl, iso-C16) + Glycerol  (cytoplasm)
   Genes: UUU_RS06655 or UUU_RS09805

30. isoheptadecanoyl-cardiolipin synthase (CLPNSI17), EC 2.7.8.-
   2 Phosphatidylglycerol (15-methyl-hexadecanoyl, iso-C17) ⇌ cardiolipin (15-methyl-hexadecanoyl, iso-C17) + Glycerol  (cytoplasm)
   Genes: UUU_RS06655 or UUU_RS09805

31. Glycerol dehydratase (GLYCDH), EC 4.2.1.30
   Glycerol → 3-Hydroxypropanal + H2O  (cytoplasm)
   Genes: WP_002917670.1

32. Glycerol dehydrogenase (GLYCDx), EC 1.1.1.6
   Glycerol + NAD+ → glycerone + H+ + NADH  (cytoplasm)
   Genes: WP_004146274.1 or UUU_RS10355 or WP_002917681.1 or UUU_RS28310 or UUU_RS03095 or UUU_RS01125 or UUU_RS28310 or UUU_RS01125 or UUU_RS03095 or UUU_RS10355 or WP_004146274.1 or WP_002917681.1

33. dihydroxyacetone kinase (DHAK), EC 2.7.1.29
   ATP + glycerone → ADP + Dihydroxyacetone phosphate + H+  (cytoplasm)
   Genes: UUU_RS03080

34. Alkaline Phosphatase (ALKP), EC 3.1.3.1
   Dihydroxyacetone phosphate + H2O → glycerone + phosphate  (cytoplasm)
   Genes: WP_004147286.1 or WP_004143408.1 or UUU_RS11170 or WP_025861991.1 or WP_004151530.1 or WP_004191195.1

35. Glycerol-3-Phosphate Dehydrogenase (NAD) (G3PD1), EC 1.1.1.94
   Glycerol 3-phosphate + NAD+ ⇌ Dihydroxyacetone phosphate + H+ + NADH  (cytoplasm)
   Genes: UUU_RS01895 or UUU_RS01895

36. Acyl-CoA:glycerone-phosphate O-acyltransferase (GPOAT)
   Acyl coenzyme A + Dihydroxyacetone phosphate ⇌ 1-acylglycerone 3-phosphate(2-) + CoA + H+  (cytoplasm)
   Genes: UUU_RS13190 or WP_004146576.1

37. Glycerol hydro-lyase (GLYH), EC 4.2.1.30
   Glycerol ⇌ H2O + (S)-lactaldehyde  (cytoplasm)
   Genes: WP_002917670.1

38. Glycerol Kinase (GLYK), EC 2.7.1.30
   ATP + Glycerol → ADP + Glycerol 3-phosphate + H+  (cytoplasm)
   Genes: WP_002922944.1 or UUU_RS01720

39. glycerol-3-phosphate acyltransferase (C12:0) (G3PAT120), EC 2.3.1.15
   Dodecanoyl-ACP (n-C12:0ACP) + Glycerol 3-phosphate → 1-acyl-sn-glycerol 3-phosphate(2-) + acyl carrier protein  (cytoplasm)
   Genes: WP_004144530.1 or UUU_RS13105 or (UUU_RS0123930 and UUU_RS09090)

40. 1-tetradecanoyl-sn-glycerol 3-phosphate O-acyltransferase (n-C12:0) (AGPAT120), EC 2.3.1.51
   1-acyl-sn-glycerol 3-phosphate(2-) + Dodecanoyl-ACP (n-C12:0ACP) → acyl carrier protein + 1,2-didodecanoyl-sn-glycerol 3-phosphate  (cytoplasm)
   Genes: WP_002916826.1 or UUU_RS0123840

41. CDP-diacylglycerol synthetase (n-C12:0) (DASYN120), EC 2.7.7.41
   CTP + H+ + 1,2-didodecanoyl-sn-glycerol 3-phosphate → CDP-1,2-didodecanoylglycerol + Diphosphate  (cytoplasm)
   Genes: WP_002889318.1 or UUU_RS0115045

42. CDP-Diacylglycerol pyrophostatase (n-C12:0) (CDAPPA120), EC 3.6.1.26
   CDP-1,2-didodecanoylglycerol + H2O → CMP + 2 H+ + 1,2-didodecanoyl-sn-glycerol 3-phosphate  (cytoplasm)
   Genes: UUU_RS0125440 or WP_004173892.1

43. Phosphatidylglycerol synthase (n-C12:0) (PGSA120), EC 2.7.8.5
   CDP-1,2-didodecanoylglycerol + Glycerol 3-phosphate → CMP + H+ + Phosphatidylglycerophosphate (didodecanoyl, n-C12:0)  (cytoplasm)
   Genes: WP_004141115.1 or UUU_RS0120820

44. phosphatidylglycerol phosphate phosphatase (n-C14:0) (PGPP120), EC 3.1.3.27
   H2O + Phosphatidylglycerophosphate (didodecanoyl, n-C12:0) → Phosphatidylglycerol (didodecanoyl, n-C12:0) + phosphate  (cytoplasm)
   Genes: WP_004178738.1 or UUU_RS0115640 or WP_002901779.1 or UUU_RS0118110

45. Phosphatidylserine syntase (n-C12:0) (PSSA120), EC 2.7.8.8
   CDP-1,2-didodecanoylglycerol + L-serine → CMP + H+ + phosphatidylserine (didodecanoyl, n-C12:0)  (cytoplasm)
   Genes: UUU_RS04510

46. Phosphatidylserine decarboxylase (n-C12:0) (PSD120), EC 4.1.1.65
   H+ + phosphatidylserine (didodecanoyl, n-C12:0) → CO2 + phosphatidylethanolamine (didodecanoyl, n-C12:0)  (cytoplasm)
   Genes: UUU_RS12785

47. Lysophospholipase L1 (2-acylglycerophosphotidate, n-C12:0) (LPLIPAL1A120), EC 3.1.1.5
   1-acyl-sn-glycerol 3-phosphate(2-) + H2O → laurate + Glycerol 3-phosphate + H+  (cytoplasm)
   Genes: WP_002883412.1 or UUU_RS00875

48. glycerol-3-phosphate acyltransferase (C14:0) (G3PAT140), EC 2.3.1.15
   Glycerol 3-phosphate + Myristoyl-ACP (n-C14:0ACP) → 1-tetradecanoyl-sn-glycerol 3-phosphate + acyl carrier protein  (cytoplasm)
   Genes: WP_004144530.1 or UUU_RS13105 or (UUU_RS0123930 and UUU_RS09090)

49. 1-tetradecanoyl-sn-glycerol 3-phosphate O-acyltransferase (n-C14:0) (AGPAT140), EC 2.3.1.51
   1-tetradecanoyl-sn-glycerol 3-phosphate + Myristoyl-ACP (n-C14:0ACP) → acyl carrier protein + 1,2-ditetradecanoyl-sn-glycerol 3-phosphate  (cytoplasm)
   Genes: WP_002916826.1 or UUU_RS0123840

50. Lysophospholipase L1 (2-acylglycerophosphotidate, n-C14:0) (LPLIPAL1A140), EC 3.1.1.5
   1-tetradecanoyl-sn-glycerol 3-phosphate + H2O → Glycerol 3-phosphate + H+ + tetradecanoate (n-C14:0)  (cytoplasm)
   Genes: UUU_RS00875 or WP_002883412.1

51. glycerol-3-phosphate acyltransferase (C14:1) (G3PAT141), EC 2.3.1.15
   Glycerol 3-phosphate + cis-tetradec-7-enoyl-[acyl-carrier protein] (n-C14:1) → 1-tetradec-7-enoyl-sn-glycerol 3-phosphate + acyl carrier protein  (cytoplasm)
   Genes: WP_004144530.1 or UUU_RS13105 or (UUU_RS09090 and UUU_RS0123930)

52. 1-tetradec-7-enoyl-sn-glycerol 3-phosphate O-acyltransferase (n-C14:1) (AGPAT141), EC 2.3.1.51
   1-tetradec-7-enoyl-sn-glycerol 3-phosphate + cis-tetradec-7-enoyl-[acyl-carrier protein] (n-C14:1) → acyl carrier protein + 1,2-ditetradec-7-enoyl-sn-glycerol 3-phosphate  (cytoplasm)
   Genes: UUU_RS0123840 or WP_002916826.1

53. CDP-diacylglycerol synthetase (n-C14:1) (DASYN141), EC 2.7.7.41
   CTP + H+ + 1,2-ditetradec-7-enoyl-sn-glycerol 3-phosphate → CDP-1,2-ditetradec-7-enoylglycerol + Diphosphate  (cytoplasm)
   Genes: UUU_RS0115045 or WP_002889318.1

54. CDP-Diacylglycerol pyrophostatase (n-C14:1) (CDAPPA141), EC 3.6.1.26
   CDP-1,2-ditetradec-7-enoylglycerol + H2O → CMP + 2 H+ + 1,2-ditetradec-7-enoyl-sn-glycerol 3-phosphate  (cytoplasm)
   Genes: UUU_RS0125440 or WP_004173892.1

55. Phosphatidylglycerol synthase (n-C14:1) (PGSA141), EC 2.7.8.5
   CDP-1,2-ditetradec-7-enoylglycerol + Glycerol 3-phosphate → CMP + H+ + Phosphatidylglycerophosphate (ditetradec-7-enoyl, n-C14:1)  (cytoplasm)
   Genes: WP_004141115.1 or UUU_RS0120820

56. phosphatidylglycerol phosphate phosphatase (n-C14:1) (PGPP141), EC 3.1.3.27
   H2O + Phosphatidylglycerophosphate (ditetradec-7-enoyl, n-C14:1) → Phosphatidylglycerol (ditetradec-7-enoyl, n-C14:1) + phosphate  (cytoplasm)
   Genes: UUU_RS0115640 or WP_004178738.1 or UUU_RS0118110 or WP_002901779.1

57. Phosphatidylserine syntase (n-C14:1) (PSSA141), EC 2.7.8.8
   CDP-1,2-ditetradec-7-enoylglycerol + L-serine → CMP + H+ + phosphatidylserine (ditetradec-7-enoyl, n-C14:1)  (cytoplasm)
   Genes: UUU_RS04510

58. Phosphatidylserine decarboxylase (n-C14:1) (PSD141), EC 4.1.1.65
   H+ + phosphatidylserine (ditetradec-7-enoyl, n-C14:1) → CO2 + phosphatidylethanolamine (ditetradec-7-enoyl, n-C14:1)  (cytoplasm)
   Genes: UUU_RS12785

59. Lysophospholipase L1 (2-acylglycerophosphotidate, n-C14:1) (LPLIPAL1A141), EC 3.1.1.5
   1-tetradec-7-enoyl-sn-glycerol 3-phosphate + H2O → Glycerol 3-phosphate + H+ + tetradecenoate (n-C14:1)  (cytoplasm)
   Genes: UUU_RS00875 or WP_002883412.1

60. glycerol-3-phosphate acyltransferase (C16:0) (G3PAT160), EC 2.3.1.15
   Glycerol 3-phosphate + Palmitoyl-ACP (n-C16:0ACP) → 1-hexadecanoyl-sn-glycerol 3-phosphate + acyl carrier protein  (cytoplasm)
   Genes: UUU_RS13105 or WP_004144530.1 or (UUU_RS0123930 and UUU_RS09090)

61. palmitoyl-1-acylglycerol-3-phosphate O-acyltransferase (ACOAAGPAT160), EC 2.3.1.51
   1-hexadecanoyl-sn-glycerol 3-phosphate + Palmitoyl-CoA (n-C16:0CoA) → CoA + 1,2-dihexadecanoyl-sn-glycerol 3-phosphate  (cytoplasm)
   Genes: WP_002916826.1 or UUU_RS0123840

62. CDP-diacylglycerol synthetase (n-C16:0) (DASYN160), EC 2.7.7.41
   CTP + H+ + 1,2-dihexadecanoyl-sn-glycerol 3-phosphate → CDP-1,2-dihexadecanoylglycerol + Diphosphate  (cytoplasm)
   Genes: WP_002889318.1 or UUU_RS0115045

63. CDP-Diacylglycerol pyrophostatase (n-C16:0) (CDAPPA160), EC 3.6.1.26
   CDP-1,2-dihexadecanoylglycerol + H2O → CMP + 2 H+ + 1,2-dihexadecanoyl-sn-glycerol 3-phosphate  (cytoplasm)
   Genes: UUU_RS0125440 or WP_004173892.1

64. Phosphatidylglycerol synthase (n-C16:0) (PGSA160), EC 2.7.8.5
   CDP-1,2-dihexadecanoylglycerol + Glycerol 3-phosphate → CMP + H+ + Phosphatidylglycerophosphate (dihexadecanoyl, n-C16:0)  (cytoplasm)
   Genes: UUU_RS0120820 or WP_004141115.1

65. phosphatidylglycerol phosphate phosphatase (n-C16:0) (PGPP160), EC 3.1.3.27
   H2O + Phosphatidylglycerophosphate (dihexadecanoyl, n-C16:0) → Phosphatidylglycerol (dihexadecanoyl, n-C16:0) + phosphate  (cytoplasm)
   Genes: WP_004178738.1 or UUU_RS0115640 or UUU_RS0118110 or WP_002901779.1

66. Phosphatidylserine syntase (n-C16:0) (PSSA160), EC 2.7.8.8
   CDP-1,2-dihexadecanoylglycerol + L-serine → CMP + H+ + phosphatidylserine (dihexadecanoyl, n-C16:0)  (cytoplasm)
   Genes: UUU_RS04510

67. Phosphatidylserine decarboxylase (n-C16:0) (PSD160), EC 4.1.1.65
   H+ + phosphatidylserine (dihexadecanoyl, n-C16:0) → CO2 + phosphatidylethanolamine (dihexadecanoyl, n-C16:0)  (cytoplasm)
   Genes: UUU_RS12785

68. 1-hexadecanoyl-sn-glycerol 3-phosphate O-acyltransferase (n-C16:0) (AGPAT160), EC 2.3.1.51
   1-hexadecanoyl-sn-glycerol 3-phosphate + Palmitoyl-ACP (n-C16:0ACP) → acyl carrier protein + 1,2-dihexadecanoyl-sn-glycerol 3-phosphate  (cytoplasm)
   Genes: WP_002916826.1 or UUU_RS0123840

69. Lysophospholipase L1 (2-acylglycerophosphotidate, n-C16:0) (LPLIPAL1A160), EC 3.1.1.5
   1-hexadecanoyl-sn-glycerol 3-phosphate + H2O → Glycerol 3-phosphate + H+ + Hexadecanoate (n-C16:0)  (cytoplasm)
   Genes: WP_002883412.1 or UUU_RS00875

70. glycerol-3-phosphate acyltransferase (C16:1) (G3PAT161), EC 2.3.1.15
   Glycerol 3-phosphate + cis-hexadec-9-enoyl-[acyl-carrier protein] (n-C16:1) → 1-hexadec-9-enoyl-sn-glycerol 3-phosphate + acyl carrier protein  (cytoplasm)
   Genes: WP_004144530.1 or UUU_RS13105 or (UUU_RS09090 and UUU_RS0123930)

71. 1-hexadec-7-enoyl-sn-glycerol 3-phosphate O-acyltransferase (n-C16:1) (AGPAT161), EC 2.3.1.51
   1-hexadec-9-enoyl-sn-glycerol 3-phosphate + cis-hexadec-9-enoyl-[acyl-carrier protein] (n-C16:1) → acyl carrier protein + 1,2-dihexadec-9-enoyl-sn-glycerol 3-phosphate  (cytoplasm)
   Genes: UUU_RS0123840 or WP_002916826.1

72. CDP-diacylglycerol synthetase (n-C16:1) (DASYN161), EC 2.7.7.41
   CTP + H+ + 1,2-dihexadec-9-enoyl-sn-glycerol 3-phosphate → CDP-1,2-dihexadec-9-enoylglycerol + Diphosphate  (cytoplasm)
   Genes: WP_002889318.1 or UUU_RS0115045

73. CDP-Diacylglycerol pyrophostatase (n-C16:1) (CDAPPA161), EC 3.6.1.26
   CDP-1,2-dihexadec-9-enoylglycerol + H2O → CMP + 2 H+ + 1,2-dihexadec-9-enoyl-sn-glycerol 3-phosphate  (cytoplasm)
   Genes: WP_004173892.1 or UUU_RS0125440

74. Phosphatidylglycerol synthase (n-C16:1) (PGSA161), EC 2.7.8.5
   CDP-1,2-dihexadec-9-enoylglycerol + Glycerol 3-phosphate → CMP + H+ + Phosphatidylglycerophosphate (dihexadec-9-enoyl, n-C16:1)  (cytoplasm)
   Genes: WP_004141115.1 or UUU_RS0120820

75. phosphatidylglycerol phosphate phosphatase (n-C16:1) (PGPP161), EC 3.1.3.27
   H2O + Phosphatidylglycerophosphate (dihexadec-9-enoyl, n-C16:1) → Phosphatidylglycerol (dihexadec-9-enoyl, n-C16:1) + phosphate  (cytoplasm)
   Genes: UUU_RS0115640 or WP_004178738.1 or UUU_RS0118110 or WP_002901779.1

76. Phosphatidylserine syntase (n-C16:1) (PSSA161), EC 2.7.8.8
   CDP-1,2-dihexadec-9-enoylglycerol + L-serine → CMP + H+ + phosphatidylserine (dihexadec-9-enoyl, n-C16:1)  (cytoplasm)
   Genes: UUU_RS04510

77. Phosphatidylserine decarboxylase (n-C16:1) (PSD161), EC 4.1.1.65
   H+ + phosphatidylserine (dihexadec-9-enoyl, n-C16:1) → CO2 + phosphatidylethanolamine (dihexadec-9enoyl, n-C16:1)  (cytoplasm)
   Genes: UUU_RS12785

78. Lysophospholipase L1 (2-acylglycerophosphotidate, n-C16:1) (LPLIPAL1A161), EC 3.1.1.5
   1-hexadec-9-enoyl-sn-glycerol 3-phosphate + H2O → Glycerol 3-phosphate + H+ + Hexadecenoate (n-C16:1)  (cytoplasm)
   Genes: UUU_RS00875 or WP_002883412.1

79. glycerol-3-phosphate acyltransferase (C18:0) (G3PAT180), EC 2.3.1.15
   Glycerol 3-phosphate + Octadecanoyl-ACP (n-C18:0ACP) → 1-octadecanoyl-sn-glycerol 3-phosphate + acyl carrier protein  (cytoplasm)
   Genes: WP_004144530.1 or UUU_RS13105 or (UUU_RS09090 and UUU_RS0123930)

80. stearoyl-1-acylglycerol-3-phosphate O-acyltransferase (ACOAAGPAT180), EC 2.3.1.51
   1-octadecanoyl-sn-glycerol 3-phosphate + Stearoyl-CoA (n-C18:0CoA) → CoA + 1,2-dioctadecanoyl-sn-glycerol 3-phosphate  (cytoplasm)
   Genes: UUU_RS0123840 or WP_002916826.1

81. CDP-diacylglycerol synthetase (n-C18:0) (DASYN180), EC 2.7.7.41
   CTP + H+ + 1,2-dioctadecanoyl-sn-glycerol 3-phosphate → CDP-1,2-dioctadecanoylglycerol + Diphosphate  (cytoplasm)
   Genes: UUU_RS0115045 or WP_002889318.1

82. CDP-Diacylglycerol pyrophostatase (n-C18:0) (CDAPPA180), EC 3.6.1.26
   CDP-1,2-dioctadecanoylglycerol + H2O → CMP + 2 H+ + 1,2-dioctadecanoyl-sn-glycerol 3-phosphate  (cytoplasm)
   Genes: UUU_RS0125440 or WP_004173892.1

83. Phosphatidylglycerol synthase (n-C18:0) (PGSA180), EC 2.7.8.5
   CDP-1,2-dioctadecanoylglycerol + Glycerol 3-phosphate → CMP + H+ + Phosphatidylglycerophosphate (dioctadecanoyl, n-C18:0)  (cytoplasm)
   Genes: WP_004141115.1 or UUU_RS0120820

84. phosphatidylglycerol phosphate phosphatase (n-C18:0) (PGPP180), EC 3.1.3.27
   H2O + Phosphatidylglycerophosphate (dioctadecanoyl, n-C18:0) → Phosphatidylglycerol (dioctadecanoyl, n-C18:0) + phosphate  (cytoplasm)
   Genes: WP_004178738.1 or UUU_RS0115640 or UUU_RS0118110 or WP_002901779.1

85. Phosphatidylserine syntase (n-C18:0) (PSSA180), EC 2.7.8.8
   CDP-1,2-dioctadecanoylglycerol + L-serine → CMP + H+ + phosphatidylserine (dioctadecanoyl, n-C18:0)  (cytoplasm)
   Genes: UUU_RS04510

86. Phosphatidylserine decarboxylase (n-C18:0) (PSD180), EC 4.1.1.65
   H+ + phosphatidylserine (dioctadecanoyl, n-C18:0) → CO2 + phosphatidylethanolamine (dioctadecanoyl, n-C18:0)  (cytoplasm)
   Genes: UUU_RS12785

87. 1-octadecanoyl-sn-glycerol 3-phosphate O-acyltransferase (n-C18:0) (AGPAT180), EC 2.3.1.51
   1-octadecanoyl-sn-glycerol 3-phosphate + Octadecanoyl-ACP (n-C18:0ACP) → acyl carrier protein + 1,2-dioctadecanoyl-sn-glycerol 3-phosphate  (cytoplasm)
   Genes: UUU_RS0123840 or WP_002916826.1

88. Lysophospholipase L1 (2-acylglycerophosphotidate, n-C18:0) (LPLIPAL1A180), EC 3.1.1.5
   1-octadecanoyl-sn-glycerol 3-phosphate + H2O → Glycerol 3-phosphate + H+ + octadecanoate (n-C18:0)  (cytoplasm)
   Genes: WP_002883412.1 or UUU_RS00875

89. glycerol-3-phosphate acyltransferase (C18:1) (G3PAT181), EC 2.3.1.15
   Glycerol 3-phosphate + cis-octadec-11-enoyl-[acyl-carrier protein] (n-C18:1) → 1-octadec-11-enoyl-sn-glycerol 3-phosphate + acyl carrier protein  (cytoplasm)
   Genes: UUU_RS13105 or WP_004144530.1 or (UUU_RS09090 and UUU_RS0123930)

90. 1-octadec-7-enoyl-sn-glycerol 3-phosphate O-acyltransferase (n-C18:1) (AGPAT181), EC 2.3.1.51
   1-octadec-11-enoyl-sn-glycerol 3-phosphate + cis-octadec-11-enoyl-[acyl-carrier protein] (n-C18:1) → acyl carrier protein + 1,2-dioctadec-11-enoyl-sn-glycerol 3-phosphate  (cytoplasm)
   Genes: WP_002916826.1 or UUU_RS0123840

91. CDP-diacylglycerol synthetase (n-C18:1) (DASYN181), EC 2.7.7.41
   CTP + H+ + 1,2-dioctadec-11-enoyl-sn-glycerol 3-phosphate → CDP-1,2-dioctadec-11-enoylglycerol + Diphosphate  (cytoplasm)
   Genes: UUU_RS0115045 or WP_002889318.1

92. CDP-Diacylglycerol pyrophostatase (n-C18:1) (CDAPPA181), EC 3.6.1.26
   CDP-1,2-dioctadec-11-enoylglycerol + H2O → CMP + 2 H+ + 1,2-dioctadec-11-enoyl-sn-glycerol 3-phosphate  (cytoplasm)
   Genes: UUU_RS0125440 or WP_004173892.1

93. Phosphatidylglycerol synthase (n-C18:1) (PGSA181), EC 2.7.8.5
   CDP-1,2-dioctadec-11-enoylglycerol + Glycerol 3-phosphate → CMP + H+ + Phosphatidylglycerophosphate (dioctadec-11-enoyl, n-C18:1)  (cytoplasm)
   Genes: UUU_RS0120820 or WP_004141115.1

94. phosphatidylglycerol phosphate phosphatase (n-C18:1) (PGPP181), EC 3.1.3.27
   H2O + Phosphatidylglycerophosphate (dioctadec-11-enoyl, n-C18:1) → Phosphatidylglycerol (dioctadec-11-enoyl, n-C18:1) + phosphate  (cytoplasm)
   Genes: UUU_RS0115640 or WP_004178738.1 or UUU_RS0118110 or WP_002901779.1

95. Phosphatidylserine syntase (n-C18:1) (PSSA181), EC 2.7.8.8
   CDP-1,2-dioctadec-11-enoylglycerol + L-serine → CMP + H+ + phosphatidylserine (dioctadec-11-enoyl, n-C18:1)  (cytoplasm)
   Genes: UUU_RS04510

96. Phosphatidylserine decarboxylase (n-C18:1) (PSD181), EC 4.1.1.65
   H+ + phosphatidylserine (dioctadec-11-enoyl, n-C18:1) → CO2 + phosphatidylethanolamine (dioctadec-11-enoyl, n-C18:1)  (cytoplasm)
   Genes: UUU_RS12785

97. Lysophospholipase L1 (2-acylglycerophosphotidate, n-C18:1) (LPLIPAL1A181), EC 3.1.1.5
   1-octadec-11-enoyl-sn-glycerol 3-phosphate + H2O → Glycerol 3-phosphate + H+ + octadecenoate (n-C18:1)  (cytoplasm)
   Genes: WP_002883412.1 or UUU_RS00875

98. anteisopentadecanoyl-glycerol-3-phosphate O-acyltransferase (G3PATAI15), EC 2.3.1.15
   fa4coa,Anteiso-C15:0 CoA Anteisopentadecanoyl-CoA + Glycerol 3-phosphate + H+ → 1-anteisopentadecanoyl-sn-glycerol 3-phosphate (12-methyl-tetradecanoyl, anteiso-C15) + CoA  (cytoplasm)
   Genes: WP_004144530.1 or UUU_RS13105 or (UUU_RS0123930 and UUU_RS09090)

99. anteisopentadecanoyl-1-acylglycerol-3-phosphate O-acyltransferase (ACOAAGPATAI15), EC 2.3.1.51
   1-anteisopentadecanoyl-sn-glycerol 3-phosphate (12-methyl-tetradecanoyl, anteiso-C15) + fa4coa,Anteiso-C15:0 CoA Anteisopentadecanoyl-CoA → CoA + H+ + 1,2-dianteisopentadecanoyl-sn-glycerol 3-phosphate (12-methyl-tetradecanoyl, anteiso-C15)  (cytoplasm)
   Genes: UUU_RS0123840 or WP_002916826.1

100. anteisopentadecanoyl-phosphatidate cytidylyltransferase (DASYNAI15), EC 2.7.7.41
   CTP + H+ + 1,2-dianteisopentadecanoyl-sn-glycerol 3-phosphate (12-methyl-tetradecanoyl, anteiso-C15) → CDP-1,2-dianteisopentadecanoylglycerol (12-methyl-tetradecanoyl, anteiso-C15) + Diphosphate  (cytoplasm)
   Genes: UUU_RS0115045 or WP_002889318.1

101. anteisopentadecanoyl-CDPdiacylglycerolsn-glycerol-3-phosphate 3-phosphatidyltransferase (PGSAAI15), EC 2.7.8.5
   CDP-1,2-dianteisopentadecanoylglycerol (12-methyl-tetradecanoyl, anteiso-C15) + Glycerol 3-phosphate → CMP + H+ + Phosphatidylglycerophosphate (12-methyl-tetradecanoyl, anteiso-C15)  (cytoplasm)
   Genes: WP_004141115.1 or UUU_RS0120820

102. anteisopentadecanoyl-Phosphatidylglycerophosphate phosphohydrolase (PGPPAI15), EC 3.1.3.27
   H2O + Phosphatidylglycerophosphate (12-methyl-tetradecanoyl, anteiso-C15) → Phosphatidylglycerol (12-methyl-tetradecanoyl, anteiso-C15) + phosphate  (cytoplasm)
   Genes: UUU_RS0115640 or WP_004178738.1 or UUU_RS0118110 or WP_002901779.1

103. anteisopentadecanoyl-CDPdiacylglycerol-serine O-phosphatidyltransferase (PSSAAI15), EC 2.7.8.8
   CDP-1,2-dianteisopentadecanoylglycerol (12-methyl-tetradecanoyl, anteiso-C15) + L-serine → CMP + H+ + Phosphatidylserine (12-methyl-tetradecanoyl, anteiso-C15)  (cytoplasm)
   Genes: UUU_RS04510

104. anteisopentadecanoyl-phosphatidylserine decarboxylase (PSDAI15), EC 4.1.1.65
   H+ + Phosphatidylserine (12-methyl-tetradecanoyl, anteiso-C15) → CO2 + Phosphatidylethanolamine (12-methyl-tetradecanoyl, anteiso-C15)  (cytoplasm)
   Genes: UUU_RS12785

105. anteisoheptadecanoyl-glycerol-3-phosphate O-acyltransferase (G3PATAI17), EC 2.3.1.15
   fa12coa,Anteiso-C17:0 CoA Anteisoheptadecanoyl-CoA + Glycerol 3-phosphate → 1-anteisoheptadecanoyl-sn-glycerol 3-phosphate (14-methyl-hexadecanoyl, anteiso-C17) + CoA  (cytoplasm)
   Genes: UUU_RS13105 or WP_004144530.1 or (UUU_RS09090 and UUU_RS0123930)

106. anteisoheptadecanoyl-1-acylglycerol-3-phosphate O-acyltransferase (ACOAAGPATAI17), EC 2.3.1.51
   1-anteisoheptadecanoyl-sn-glycerol 3-phosphate (14-methyl-hexadecanoyl, anteiso-C17) + fa12coa,Anteiso-C17:0 CoA Anteisoheptadecanoyl-CoA → CoA + 1,2-dianteisoheptadecanoyl-sn-glycerol 3-phosphate (14-methyl-hexadecanoyl, anteiso-C17)  (cytoplasm)
   Genes: WP_002916826.1 or UUU_RS0123840

107. anteisoheptadecanoyl-phosphatidate cytidylyltransferase (DASYNAI17), EC 2.7.7.41
   CTP + H+ + 1,2-dianteisoheptadecanoyl-sn-glycerol 3-phosphate (14-methyl-hexadecanoyl, anteiso-C17) → CDP-1,2-dianteisoheptadecanoylglycerol (14-methyl-hexadecanoyl, anteiso-C17) + Diphosphate  (cytoplasm)
   Genes: UUU_RS0115045 or WP_002889318.1